Alanine, aspartate and glutamate metabolism in an organism or community that the file does not name
Subsystem of SRR9274929.asm1 (Gibbons-Lab/2021_microbiome_course_data), a genome-scale metabolic model of an organism or community that the file does not name. It holds 4 reactions and 2 genes.
The model file names no subsystems; reactions are grouped by the subsystem or pathway that their identifiers have in BiGG, VMH, KEGG or MetaCyc, so a group may be only a fragment of its pathway.

reaction | equation | compartment | EC | gene rule | PMID
3A2OA: 3-Aminopropanoate 2-oxoglutarate aminotransferase | 2-Oxoglutarate + Beta-Alanine <-> L-Glutamate + Malonate semialdehyde | cytosol | - | k141_1195_4 | -
MSADC | H+ + Malonate semialdehyde <-> Acetaldehyde + CO2 | cytosol | - | - | -
A4GA | 4-Aminobutanoate + Glyoxylate -> Glycine + Succinic semialdehyde | cytosol | - | - | -
ASP4DC: Aspartate 4-decarboxylase | L-Aspartate + H+ -> L-Alanine + CO2 | cytosol | 4.1.1.12 | k141_1257_14 | -

Genes: k141_1195_4, k141_1257_14